# De Novo Triacylglycerol Biosynthesis TG(20:0/i-22:0/17:0) (SMP0034366, PW035268)

Organism: Homo sapiens
Category: Metabolic

## Summary
A triglyceride (TG, triacylglycerol, TAG, or triacylglyceride) is an ester derived from glycerol and three fatty acids. Triglycerides are the main constituents of body fat in humans and other animals, as well as vegetable fat. They are also present in the blood to enable the bidirectional transference of adipose fat and blood glucose from the liver, and are a major component of human skin oils. (Wikipedia) De novo biosynthesis of triglycerides is also known as the phosphatidic acid pathway, and it is mainly associated with the liver and adipose tissue. All membrane-localized enzymes are coloured dark green in the image. First, dihydroxyacetone phosphate (or glycerone phosphate) from glycolysis is used by the cytosolic enzyme glycerol-3-phosphate dehydrogenase [NAD(+)] to synthesize sn-glycerol 3-phosphate. Second, the mitochondrial outer membrane enzyme glycerol-3-phosphate acyltransferase esterifies an acyl-group to the sn-1 position of sn-glycerol 3-phosphate to form 1-acyl-sn-glycerol 3-phosphate (lysophosphatidic acid or LPA). The next three steps are localized to the endoplasmic reticulum membrane. The enzyme 1-acyl-sn-glycerol-3-phosphate acyltransferase converts LPA into phosphatidic acid (1,2-diacyl-sn-glycerol 3-phosphate) by esterifying an acyl-group to the sn-2 position of the glycerol backbone. Next, magnesium-dependent phosphatidate phosphatase catalyzes the conversion of phosphatidic acid into diacylglycerol. Last, the enzyme diacylglycerol O-acyltransferase synthesizes triacylglycerol from diacylglycerol and a fatty acyl-CoA.

## Reactions and transport
1. NADH + Dihydroxyacetone phosphate + Hydrogen Ion => NAD + Glycerol 3-phosphate; catalyst: Glycerol-3-phosphate dehydrogenase [NAD(+)], cytoplasmic (GPD1)
2. Eicosanoyl-CoA + Glycerol 3-phosphate => Coenzyme A + LPA(20:0/0:0); catalyst: Glycerol-3-phosphate acyltransferase 1, mitochondrial (GPAM)
3. LPA(20:0/0:0) + Isodocosanoyl-CoA => Coenzyme A + PA(20:0/i-22:0); catalyst: 1-acyl-sn-glycerol-3-phosphate acyltransferase alpha (AGPAT1)
4. Water + PA(20:0/i-22:0) => DG(20:0/i-22:0/0:0) + Phosphate; catalyst: Phosphatidate phosphatase LPIN1 (LPIN1)
5. DG(20:0/i-22:0/0:0) + Heptadecanoyl-CoA => Coenzyme A + TG(20:0/i-22:0/17:0); catalyst: Diacylglycerol O-acyltransferase 1 (DGAT1)

## Linked pathways
Glycolysis via Dihydroxyacetone phosphate

## Proteins
Glycerol-3-phosphate acyltransferase 1, mitochondrial (GPAM, Q9HCL2); Glycerol-3-phosphate dehydrogenase [NAD(+)], cytoplasmic (GPD1, P21695); 1-acyl-sn-glycerol-3-phosphate acyltransferase alpha (AGPAT1, Q99943); Diacylglycerol O-acyltransferase 1 (DGAT1, O75907); Phosphatidate phosphatase LPIN1 (LPIN1, Q14693)

## Metabolites
Coenzyme A; DG(20:0/i-22:0/0:0); Dihydroxyacetone phosphate; Eicosanoyl-CoA; Glycerol 3-phosphate; Heptadecanoyl-CoA; Hydrogen Ion; Isodocosanoyl-CoA; LPA(20:0/0:0); NAD; NADH; PA(20:0/i-22:0); Phosphate; TG(20:0/i-22:0/17:0); Water

## References
PMID 18238778, PMID 21873652, PMID 16214399, PMID 8944226, PMID 24549054, PMID 7772607, PMID 14702039, PMID 17974005